# Carbon metabolism - Pediculus humanus corporis (human body louse)
KEGG pathway phu01200
Organism: Pediculus humanus corporis (human body louse) (Eukaryotes > Animals > Insects > other Insecta)
Genes are placed on KEGG's reference pathway by orthology. The organism may not use every step.
Class: Pathway map

Carbon metabolism is the most basic aspect of life. This map presents an overall view of central carbon metabolism, where the number of carbons is shown for each compound denoted by a circle, excluding a cofactor (CoA, CoM, THF, or THMPT) that is replaced by an asterisk. The map contains carbon utilization pathways of glycolysis (map00010), pentose phosphate pathway (map00030), and citrate cycle (map00020), and six known carbon fixation pathways (map00710 and map00720) as well as some pathways of methane metabolism (map00680). The six carbon fixation pathways are: (1) reductive pentose phosphate cycle (Calvin cycle) in plants and cyanobacteria that perform oxygenic photosynthesis, (2) reductive citrate cycle in photosynthetic green sulfur bacteria and some chemolithoautotrophs, (3) 3-hydroxypropionate bi-cycle in photosynthetic green nonsulfur bacteria, two variants of 4-hydroxybutyrate pathways in Crenarchaeota called (4) hydroxypropionate-hydroxybutyrate cycle and (5) dicarboxylate-hydroxybutyrate cycle, and (6) reductive acetyl-CoA pathway in methanogenic bacteria.

[Glycolysis (Embden-Meyerhof pathway), glucose => pyruvate (module M00001, complete in this genome)]
1) alpha-D-Glucose => alpha-D-Glucose 6-phosphate. ATP + alpha-D-Glucose <=> ADP + alpha-D-Glucose 6-phosphate (R01786, EC 2.7.1.1). Catalysed by hexokinase: Phum_PHUM419880, Phum_PHUM424370, Phum_PHUM617490.
2) alpha-D-Glucose 6-phosphate <=> D-Fructose 6-phosphate (R13199, EC 5.3.1.9). Catalysed by glucose-6-phosphate isomerase: Phum_PHUM227950.
3) D-Fructose 6-phosphate => D-Fructose 1,6-bisphosphate. ATP + D-Fructose 6-phosphate <=> ADP + D-Fructose 1,6-bisphosphate (R00756, EC 2.7.1.11). Catalysed by 6-phosphofructokinase 1: Phum_PHUM615880.
4) D-Fructose 1,6-bisphosphate <=> Glycerone phosphate + D-Glyceraldehyde 3-phosphate (R01068, EC 4.1.2.13). Catalysed by fructose-bisphosphate aldolase, class I: Phum_PHUM609020.
5) Glycerone phosphate <=> D-Glyceraldehyde 3-phosphate. D-Glyceraldehyde 3-phosphate <=> Glycerone phosphate (R01015, EC 5.3.1.1). Catalysed by triosephosphate isomerase (TIM): Phum_PHUM247280.
6) D-Glyceraldehyde 3-phosphate <=> 3-Phospho-D-glyceroyl phosphate. D-Glyceraldehyde 3-phosphate + Orthophosphate + NAD+ <=> 3-Phospho-D-glyceroyl phosphate + NADH + H+ (R01061, EC 1.2.1.12). Catalysed by glyceraldehyde 3-phosphate dehydrogenase (phosphorylating): Phum_PHUM128020.
7) 3-Phospho-D-glyceroyl phosphate <=> 3-Phospho-D-glycerate. ATP + 3-Phospho-D-glycerate <=> ADP + 3-Phospho-D-glyceroyl phosphate (R01512, EC 2.7.2.3). Catalysed by phosphoglycerate kinase: Phum_PHUM368610.
8) 3-Phospho-D-glycerate <=> 2-Phospho-D-glycerate. 2-Phospho-D-glycerate <=> 3-Phospho-D-glycerate (R01518, EC 5.4.2.11). Catalysed by 2,3-bisphosphoglycerate-dependent phosphoglycerate mutase: Phum_PHUM335510.
9) 2-Phospho-D-glycerate <=> Phosphoenolpyruvate. 2-Phospho-D-glycerate <=> Phosphoenolpyruvate + H2O (R00658, EC 4.2.1.11). Catalysed by enolase 1/2/3: Phum_PHUM466290.
10) Phosphoenolpyruvate => Pyruvate. ATP + Pyruvate <=> ADP + Phosphoenolpyruvate (R00200, EC 2.7.1.40). Catalysed by pyruvate kinase: Phum_PHUM040970, Phum_PHUM522260.

[Citrate cycle (TCA cycle, Krebs cycle) (module M00009, complete in this genome)]
1) Acetyl-CoA + Oxaloacetate <=> Citrate. Citrate + CoA <=> Acetyl-CoA + H2O + Oxaloacetate (R00351, EC 2.3.3.1). Catalysed by citrate synthase: Phum_PHUM397340.
2) Citrate => Isocitrate. Citrate <=> cis-Aconitate + H2O (R01325, EC 4.2.1.3). Catalysed by aconitate hydratase: Phum_PHUM303350, Phum_PHUM449620. Then: Isocitrate <=> cis-Aconitate + H2O (R01900, EC 4.2.1.3). Catalysed by aconitate hydratase: Phum_PHUM303350, Phum_PHUM449620. Alternatively: Citrate <=> Isocitrate (R01324, EC 4.2.1.3). Catalysed by aconitate hydratase: Phum_PHUM303350, Phum_PHUM449620.
3) Isocitrate => 2-Oxoglutarate. Isocitrate + NADP+ <=> Oxalosuccinate + NADPH + H+ (R01899, EC 1.1.1.42). Catalysed by isocitrate dehydrogenase: Phum_PHUM098590, Phum_PHUM450200. Then: Oxalosuccinate <=> 2-Oxoglutarate + CO2 (R00268, EC 1.1.1.42). Catalysed by isocitrate dehydrogenase: Phum_PHUM098590, Phum_PHUM450200. Alternatively: Isocitrate + NADP+ <=> 2-Oxoglutarate + CO2 + NADPH + H+ (R00267, EC 1.1.1.42). Catalysed by isocitrate dehydrogenase: Phum_PHUM098590, Phum_PHUM450200. Alternatively: Isocitrate + NAD+ <=> 2-Oxoglutarate + CO2 + NADH + H+ (R00709, EC 1.1.1.41). Catalysed by isocitrate dehydrogenase (NAD+): Phum_PHUM376810, Phum_PHUM417630, Phum_PHUM420870, Phum_PHUM425180.
4) 2-Oxoglutarate + Enzyme N6-(lipoyl)lysine => [Dihydrolipoyllysine-residue succinyltransferase] S-succinyldihydrolipoyllysine. 2-Oxoglutarate + Thiamin diphosphate <=> 3-Carboxy-1-hydroxypropyl-ThPP + CO2 (R00621, EC 1.2.4.2). Catalysed by 2-oxoglutarate dehydrogenase E1 component: Phum_PHUM304130, Phum_PHUM601630. Then: 3-Carboxy-1-hydroxypropyl-ThPP + Enzyme N6-(lipoyl)lysine <=> [Dihydrolipoyllysine-residue succinyltransferase] S-succinyldihydrolipoyllysine + Thiamin diphosphate (R03316, EC 1.2.4.2). Catalysed by 2-oxoglutarate dehydrogenase E1 component: Phum_PHUM304130, Phum_PHUM601630. Alternatively: 2-Oxoglutarate + Enzyme N6-(lipoyl)lysine <=> [Dihydrolipoyllysine-residue succinyltransferase] S-succinyldihydrolipoyllysine + CO2 (R01700, EC 1.2.4.2). Catalysed by 2-oxoglutarate dehydrogenase E1 component: Phum_PHUM304130, Phum_PHUM601630.
5) [Dihydrolipoyllysine-residue succinyltransferase] S-succinyldihydrolipoyllysine => Succinyl-CoA + Enzyme N6-(dihydrolipoyl)lysine. Succinyl-CoA + Enzyme N6-(dihydrolipoyl)lysine <=> CoA + [Dihydrolipoyllysine-residue succinyltransferase] S-succinyldihydrolipoyllysine (R02570, EC 2.3.1.61). Catalysed by 2-oxoglutarate dehydrogenase E2 component (dihydrolipoamide succinyltransferase): Phum_PHUM514810.
6) Enzyme N6-(dihydrolipoyl)lysine => Enzyme N6-(lipoyl)lysine. Enzyme N6-(dihydrolipoyl)lysine + NAD+ <=> Enzyme N6-(lipoyl)lysine + NADH + H+ (R07618, EC 1.8.1.4). Catalysed by dihydrolipoyl dehydrogenase: Phum_PHUM336850.
7) Succinyl-CoA <=> Succinate. GTP + Succinate + CoA <=> GDP + Orthophosphate + Succinyl-CoA (R00432, EC 6.2.1.4). Catalysed by succinyl-CoA synthetase alpha subunit: Phum_PHUM173270; succinyl-CoA synthetase beta subunit: Phum_PHUM148770, Phum_PHUM168040. Alternatively: ITP + Succinate + CoA <=> IDP + Orthophosphate + Succinyl-CoA (R00727, EC 6.2.1.4). Catalysed by succinyl-CoA synthetase alpha subunit: Phum_PHUM173270; succinyl-CoA synthetase beta subunit: Phum_PHUM148770, Phum_PHUM168040.
8) Succinate <=> Fumarate. Quinone + Succinate <=> Hydroquinone + Fumarate (R02164, EC 1.3.5.1). Catalysed by succinate dehydrogenase (ubiquinone) flavoprotein subunit: Phum_PHUM530140; succinate dehydrogenase (ubiquinone) iron-sulfur subunit: Phum_PHUM612230; succinate dehydrogenase (ubiquinone) cytochrome b560 subunit: Phum_PHUM517040; succinate dehydrogenase (ubiquinone) membrane anchor subunit: Phum_PHUM459220.
9) Fumarate <=> (S)-Malate. (S)-Malate <=> Fumarate + H2O (R01082, EC 4.2.1.2). Catalysed by fumarate hydratase, class II: Phum_PHUM229900.
10) (S)-Malate <=> Oxaloacetate. (S)-Malate + NAD+ <=> Oxaloacetate + NADH + H+ (R00342, EC 1.1.1.37). Catalysed by malate dehydrogenase: Phum_PHUM084760, Phum_PHUM154200; malate dehydrogenase: Phum_PHUM065800, Phum_PHUM127890, Phum_PHUM339790, Phum_PHUM401560, Phum_PHUM590780.

[Pentose phosphate pathway, non-oxidative phase, fructose-6P => ribose-5P (module M00007, complete in this genome)]
1) D-Fructose 6-phosphate + D-Glyceraldehyde 3-phosphate <=> D-Erythrose 4-phosphate + D-Xylulose 5-phosphate (R01067, EC 2.2.1.1). Catalysed by transketolase: Phum_PHUM490990.
2) D-Erythrose 4-phosphate + D-Fructose 6-phosphate <=> Sedoheptulose 7-phosphate + D-Glyceraldehyde 3-phosphate. Sedoheptulose 7-phosphate + D-Glyceraldehyde 3-phosphate <=> D-Erythrose 4-phosphate + D-Fructose 6-phosphate (R08575, EC 2.2.1.2). Catalysed by transaldolase: Phum_PHUM261810.
3) Sedoheptulose 7-phosphate + D-Glyceraldehyde 3-phosphate <=> D-Ribose 5-phosphate + D-Xylulose 5-phosphate (R01641, EC 2.2.1.1). Catalysed by transketolase: Phum_PHUM490990.
4) D-Xylulose 5-phosphate <=> D-Ribulose 5-phosphate. D-Ribulose 5-phosphate <=> D-Xylulose 5-phosphate (R01529, EC 5.1.3.1). Catalysed by ribulose-phosphate 3-epimerase: Phum_PHUM018380.
5) D-Ribulose 5-phosphate <=> D-Ribose 5-phosphate. D-Ribose 5-phosphate <=> D-Ribulose 5-phosphate (R01056, EC 5.3.1.6). Catalysed by ribose 5-phosphate isomerase A: Phum_PHUM353470.

[Glycine cleavage system (module M00621, complete in this genome)]
1) Glycine + Lipoylprotein <=> [Protein]-S8-aminomethyldihydrolipoyllysine + CO2 (R03425, EC 1.4.4.2). Catalysed by glycine cleavage system P protein (glycine dehydrogenase): Phum_PHUM046960.
2) [Protein]-S8-aminomethyldihydrolipoyllysine + Tetrahydrofolate <=> Dihydrolipoylprotein + 5,10-Methylenetetrahydrofolate + Ammonia (R04125, EC 2.1.2.10). Catalysed by glycine cleavage system T protein (aminomethyltransferase): Phum_PHUM003220.
3) Dihydrolipoylprotein => Lipoylprotein. Dihydrolipoylprotein + NAD+ <=> Lipoylprotein + NADH + H+ (R03815, EC 1.8.1.4). Catalysed by dihydrolipoyl dehydrogenase: Phum_PHUM336850.
4) From the substrate of step 2: Glycine + Tetrahydrofolate => Ammonia + 5,10-Methylenetetrahydrofolate. Glycine + Tetrahydrofolate + NAD+ <=> 5,10-Methylenetetrahydrofolate + Ammonia + CO2 + NADH + H+ (R01221, EC 1.4.1.27). Catalysed by glycine cleavage system P protein (glycine dehydrogenase): Phum_PHUM046960; dihydrolipoyl dehydrogenase: Phum_PHUM336850; glycine cleavage system T protein (aminomethyltransferase): Phum_PHUM003220; glycine cleavage system H protein: Phum_PHUM564560.

[Serine biosynthesis, glycerate-3P => serine (module M00020, complete in this genome)]
1) 3-Phospho-D-glycerate => 3-Phosphonooxypyruvate. 3-Phospho-D-glycerate + NAD+ <=> 3-Phosphonooxypyruvate + NADH + H+ (R01513, EC 1.1.1.95). Catalysed by D-3-phosphoglycerate dehydrogenase / 2-oxoglutarate reductase: Phum_PHUM025750.
2) 3-Phosphonooxypyruvate => O-Phospho-L-serine. O-Phospho-L-serine + 2-Oxoglutarate <=> 3-Phosphonooxypyruvate + L-Glutamate (R04173, EC 2.6.1.52). Catalysed by phosphoserine aminotransferase: Phum_PHUM522250.
3) O-Phospho-L-serine => L-Serine. O-Phospho-L-serine + H2O <=> L-Serine + Orthophosphate (R00582, EC 3.1.3.3). Catalysed by phosphoserine phosphatase: Phum_PHUM545350.

[Reductive pentose phosphate cycle (Calvin cycle) (module M00165, partly present)]
1) CO2 + D-Ribulose 1,5-bisphosphate => 3-Phospho-D-glycerate. Reaction R00024. No gene is listed for this step.
2) 3-Phospho-D-glycerate <=> 3-Phospho-D-glyceroyl phosphate. Reaction R01512 (Phum_PHUM368610), as in step 7 of module M00001.
3) 3-Phospho-D-glyceroyl phosphate <=> D-Glyceraldehyde 3-phosphate. Reaction R01061 (Phum_PHUM128020), as in step 6 of module M00001.
4) D-Glyceraldehyde 3-phosphate <=> Glycerone phosphate. Reaction R01015 (Phum_PHUM247280), as in step 5 of module M00001.
5) D-Glyceraldehyde 3-phosphate + Glycerone phosphate <=> D-Fructose 1,6-bisphosphate. Reaction R01068 (Phum_PHUM609020), as in step 4 of module M00001.
6) D-Fructose 1,6-bisphosphate => D-Fructose 6-phosphate. D-Fructose 1,6-bisphosphate + H2O <=> D-Fructose 6-phosphate + Orthophosphate (R00762, EC 3.1.3.11). Catalysed by fructose-1,6-bisphosphatase I: Phum_PHUM399520.
7) D-Fructose 6-phosphate + D-Glyceraldehyde 3-phosphate <=> D-Erythrose 4-phosphate + D-Xylulose 5-phosphate. Reaction R01067 (Phum_PHUM490990), as in step 1 of module M00007.
8) D-Erythrose 4-phosphate + Glycerone phosphate => Sedoheptulose 1,7-bisphosphate. Sedoheptulose 1,7-bisphosphate <=> Glycerone phosphate + D-Erythrose 4-phosphate (R01829, EC 4.1.2.13). Catalysed by fructose-bisphosphate aldolase, class I: Phum_PHUM609020.
9) From the product of step 7: D-Erythrose 4-phosphate + D-Fructose 6-phosphate <=> Sedoheptulose 7-phosphate + D-Glyceraldehyde 3-phosphate. Reaction R08575 (Phum_PHUM261810), as in step 2 of module M00007.
10) From the product of step 8: Sedoheptulose 1,7-bisphosphate => Sedoheptulose 7-phosphate. Reaction R01845. No gene is listed for this step.
11) Sedoheptulose 7-phosphate + D-Glyceraldehyde 3-phosphate <=> D-Ribose 5-phosphate + D-Xylulose 5-phosphate. Reaction R01641 (Phum_PHUM490990), as in step 3 of module M00007.
12) D-Ribose 5-phosphate <=> D-Ribulose 5-phosphate. Reaction R01056 (Phum_PHUM353470), as in step 5 of module M00007.
13) From the product of step 11: D-Xylulose 5-phosphate <=> D-Ribulose 5-phosphate. Reaction R01529 (Phum_PHUM018380), as in step 4 of module M00007.
14) D-Ribulose 5-phosphate => D-Ribulose 1,5-bisphosphate. Reaction R01523. No gene is listed for this step.

[Photorespiration (module M00532, partly present)]
1) D-Ribulose 1,5-bisphosphate => 2-Phosphoglycolate + 3-Phospho-D-glycerate. Reaction R03140. No gene is listed for this step.
2) 2-Phosphoglycolate => Glycolate. 2-Phosphoglycolate + H2O <=> Glycolate + Orthophosphate (R01334, EC 3.1.3.18). Catalysed by phosphoglycolate phosphatase: Phum_PHUM085690.
3) Glycolate + Oxygen <=> Glyoxylate + Hydrogen peroxide (R00475, EC 1.1.3.15). Catalysed by (S)-2-hydroxy-acid oxidase: Phum_PHUM165690.
4) Hydrogen peroxide => Oxygen. 2 Hydrogen peroxide <=> Oxygen + 2 H2O (R00009, EC 1.11.1.6). Catalysed by catalase: Phum_PHUM336860.
5) From the product of step 3: Glyoxylate + L-Glutamate => 2-Oxoglutarate + Glycine. Glycine + 2-Oxoglutarate <=> Glyoxylate + L-Glutamate (R00372, EC 2.6.1.44). Catalysed by alanine-glyoxylate transaminase / (R)-3-amino-2-methylpropionate-pyruvate transaminase: Phum_PHUM292860.
- Alternative to step 5: Glyoxylate => Glycine. L-Alanine + Glyoxylate <=> Pyruvate + Glycine (R00369, EC 2.6.1.44). Catalysed by alanine-glyoxylate transaminase / (R)-3-amino-2-methylpropionate-pyruvate transaminase: Phum_PHUM292860.
6) Glycine => L-Serine. 5,10-Methylenetetrahydrofolate + Glycine + H2O <=> Tetrahydrofolate + L-Serine (R00945, EC 2.1.2.1). Catalysed by glycine hydroxymethyltransferase: Phum_PHUM009620, Phum_PHUM591850.
7) L-Serine + Glyoxylate => Hydroxypyruvate + Glycine. Reaction R00588. No gene is listed for this step.
8) Hydroxypyruvate => D-Glycerate. Reaction R01388 or R01392. No gene is listed for this step.
9) D-Glycerate => 3-Phospho-D-glycerate. Reaction R01514. No gene is listed for this step.
10) From the product of step 7: Glycine => Ammonia. Reaction R01221 (Phum_PHUM046960, Phum_PHUM336850, Phum_PHUM003220, Phum_PHUM564560), as in step 4 of module M00621.

[Malonate semialdehyde pathway, propanoyl-CoA => acetyl-CoA (module M00013, partly present)]
1) Propanoyl-CoA => Propenoyl-CoA. Electron-transferring flavoprotein + Propanoyl-CoA <=> Reduced electron-transferring flavoprotein + Propenoyl-CoA (R04432, EC 1.3.8.1). Catalysed by butyryl-CoA dehydrogenase: Phum_PHUM510580. Alternatively: Propanoyl-CoA + Oxygen <=> Propenoyl-CoA + Hydrogen peroxide (R12356, EC 1.3.3.6). Catalysed by acyl-CoA oxidase: Phum_PHUM320080, Phum_PHUM320090, Phum_PHUM617660.
2) Propenoyl-CoA => 3-Hydroxypropionyl-CoA. 3-Hydroxypropionyl-CoA <=> Propenoyl-CoA + H2O (R03045, EC 4.2.1.17). Catalysed by enoyl-CoA hydratase: Phum_PHUM328140.
3) 3-Hydroxypropionyl-CoA => 3-Hydroxypropanoate. 3-Hydroxypropanoate + CoA <=> 3-Hydroxypropionyl-CoA + H2O (R03158, EC 3.1.2.4). Catalysed by 3-hydroxyisobutyryl-CoA hydrolase: Phum_PHUM285470.
4) 3-Hydroxypropanoate => 3-Oxopropanoate. Reaction R01608. No gene is listed for this step.
5) 3-Oxopropanoate => Acetyl-CoA. 3-Oxopropanoate + CoA + NAD+ <=> Acetyl-CoA + CO2 + NADH + H+ (R00705, EC 1.2.1.18, 1.2.1.27). Catalysed by malonate-semialdehyde dehydrogenase (acetylating) / methylmalonate-semialdehyde dehydrogenase: Phum_PHUM229860. Alternatively: 3-Oxopropanoate + CoA + NADP+ <=> Acetyl-CoA + CO2 + NADPH + H+ (R00706, EC 1.2.1.18). Catalysed by malonate-semialdehyde dehydrogenase (acetylating) / methylmalonate-semialdehyde dehydrogenase: Phum_PHUM229860.

[Further reactions]
- Crotonoyl-CoA <=> (S)-3-Hydroxybutanoyl-CoA. (S)-3-Hydroxybutanoyl-CoA <=> Crotonoyl-CoA + H2O (R03026, EC 4.2.1.17). Catalysed by enoyl-CoA hydratase: Phum_PHUM328140.
- Acetoacetyl-CoA <=> Acetyl-CoA. 2 Acetyl-CoA <=> CoA + Acetoacetyl-CoA (R00238, EC 2.3.1.9). Catalysed by acetyl-CoA C-acetyltransferase: Phum_PHUM080110, Phum_PHUM080120, Phum_PHUM491240.
- Pyruvate => Oxaloacetate. ATP + Pyruvate + HCO3- <=> ADP + Orthophosphate + Oxaloacetate (R00344, EC 6.4.1.1). Catalysed by pyruvate carboxylase: Phum_PHUM604790.
- D-Glycerate => 2-Phospho-D-glycerate. D-Glycerate + ATP <=> 2-Phospho-D-glycerate + ADP (R08572, EC 2.7.1.165). Catalysed by glycerate 2-kinase: Phum_PHUM611690.
- D-Glucono-1,5-lactone 6-phosphate => 6-Phospho-D-gluconate. D-Glucono-1,5-lactone 6-phosphate + H2O <=> 6-Phospho-D-gluconate (R02035, EC 3.1.1.31). Catalysed by 6-phosphogluconolactonase: Phum_PHUM097930.
- Oxaloacetate <=> L-Aspartate. L-Aspartate + 2-Oxoglutarate <=> Oxaloacetate + L-Glutamate (R00355, EC 2.6.1.1). Catalysed by aspartate aminotransferase, cytoplasmic: Phum_PHUM233500; aspartate aminotransferase, mitochondrial: Phum_PHUM395940.
- Pyruvate <=> L-Alanine. L-Alanine + 2-Oxoglutarate <=> Pyruvate + L-Glutamate (R00258, EC 2.6.1.2). Catalysed by alanine transaminase: Phum_PHUM467330, Phum_PHUM470220.
- (S)-Malate <=> Pyruvate + CO2. (S)-Malate + NADP+ <=> Pyruvate + CO2 + NADPH + H+ (R00216, EC 1.1.1.40). Catalysed by malate dehydrogenase (oxaloacetate-decarboxylating)(NADP+): Phum_PHUM268250.
- D-Ribose 5-phosphate <=> 5-Phospho-alpha-D-ribose 1-diphosphate. ATP + D-Ribose 5-phosphate <=> AMP + 5-Phospho-alpha-D-ribose 1-diphosphate (R01049, EC 2.7.6.1). Catalysed by ribose-phosphate pyrophosphokinase: Phum_PHUM581640.
- 2-Oxoglutarate <=> L-Glutamate. L-Glutamate + NADP+ + H2O <=> 2-Oxoglutarate + Ammonia + NADPH + H+ (R00248, EC 1.4.1.3). Catalysed by glutamate dehydrogenase (NAD(P)+): Phum_PHUM106580, Phum_PHUM529550.
- Pyruvate => Acetyl-CoA. Pyruvate + CoA + NAD+ <=> Acetyl-CoA + CO2 + NADH + H+ (R00209, EC 1.2.1.104). Catalysed by pyruvate dehydrogenase E1 component subunit alpha: Phum_PHUM009780; pyruvate dehydrogenase E1 component subunit beta: Phum_PHUM029050; dihydrolipoyl dehydrogenase: Phum_PHUM336850; pyruvate dehydrogenase E2 component (dihydrolipoyllysine-residue acetyltransferase): Phum_PHUM042350, Phum_PHUM261830.
- Butanoyl-CoA => Crotonoyl-CoA. Butanoyl-CoA + FAD <=> FADH2 + Crotonoyl-CoA (R01175, EC 1.3.3.6, 1.3.8.1). Catalysed by acyl-CoA oxidase: Phum_PHUM320080, Phum_PHUM320090, Phum_PHUM617660; butyryl-CoA dehydrogenase: Phum_PHUM510580.
- 2-Oxoglutarate => Succinyl-CoA. 2-Oxoglutarate + CoA + NAD+ <=> Succinyl-CoA + CO2 + NADH + H+ (R08549, EC 1.2.1.105). Catalysed by 2-oxoglutarate dehydrogenase E1 component: Phum_PHUM304130, Phum_PHUM601630; dihydrolipoyl dehydrogenase: Phum_PHUM336850; 2-oxoglutarate dehydrogenase E2 component (dihydrolipoamide succinyltransferase): Phum_PHUM514810.
- alpha-D-Glucose 6-phosphate <=> beta-D-Fructose 6-phosphate (R02740, EC 5.3.1.9). Catalysed by glucose-6-phosphate isomerase: Phum_PHUM227950.
- Formaldehyde => Formate. S-(Hydroxymethyl)glutathione + NAD+ <=> S-Formylglutathione + NADH + H+ (R06983, EC 1.1.1.284). Catalysed by S-(hydroxymethyl)glutathione dehydrogenase / alcohol dehydrogenase: Phum_PHUM451780.
- D-Glucono-1,5-lactone => D-Gluconic acid. D-Glucono-1,5-lactone + H2O <=> D-Gluconic acid (R01519, EC 3.1.1.17). Catalysed by gluconolactonase: Phum_PHUM479620, Phum_PHUM584070.

[Modules complete in this genome]
- Serine biosynthesis, glycerate-3P => serine (M00020)
- Citrate cycle, first carbon oxidation, oxaloacetate => 2-oxoglutarate (M00010)
- Citrate cycle, second carbon oxidation, 2-oxoglutarate => oxaloacetate (M00011)
- Glycolysis, core module involving three-carbon compounds (M00002)
- PRPP biosynthesis, ribose-5P => PRPP (M00005)
- Glycolysis (Embden-Meyerhof pathway), glucose => pyruvate (M00001)
- Pentose phosphate pathway, non-oxidative phase, fructose-6P => ribose-5P (M00007)
- Citrate cycle (TCA cycle, Krebs cycle) (M00009)
- Glycine cleavage system (M00621)
- Pyruvate oxidation, pyruvate => acetyl-CoA (M00307)
